One subsystem of KBase model GCF_000195715.1, a genome-scale metabolic model of Bordetella pertussis Tohama I: 12 reactions and 16 genes.
The model file names no subsystems; reactions are grouped by the subsystem or pathway that their identifiers have in BiGG, VMH, KEGG or MetaCyc, so a group may be only a fragment of its pathway.

1. (S)-1-pyrroline-5-carboxylate:NAD+ oxidoreductase, EC 1.5.1.12
   2 H2O + NAD + 1-Pyrroline-5-carboxylate ⇌ NADH + L-Glutamate + H+  (cytosol)
   Genes: BP0429 and BP2749

2. L-glutamine:D-fructose-6-phosphate isomerase (deaminating), EC 2.6.1.16
   L-Glutamine + D-fructose-6-phosphate ⇌ L-Glutamate + D-Glucosamine phosphate  (cytosol)
   Genes: BP0666

3. L-Glutamate:NAD+ oxidoreductase (deaminating), EC 1.4.1.2, 1.4.1.3, 1.4.1.4
   H2O + NAD + L-Glutamate ⇌ NADH + NH3 + 2-Oxoglutarate + H+  (cytosol)
   Genes: BP1857

4. 4-Aminobutanoate:2-oxoglutarate aminotransferase, EC 2.6.1.19
   2-Oxoglutarate + GABA ⇌ L-Glutamate + 4-Oxobutanoate  (cytosol)
   Genes: BP1977 and BP2298

5. L-Glutamate:ammonia ligase (ADP-forming), EC 6.3.1.2
   ATP + NH3 + L-Glutamate → ADP + Phosphate + L-Glutamine + H+  (cytosol)
   Genes: BP1596

6. L-aspartate:L-glutamine amido-ligase (AMP-forming), EC 6.3.5.4
   H2O + ATP + L-Aspartate + L-Glutamine → PPi + AMP + L-Glutamate + 2 H+ + L-Asparagine  (cytosol)
   Genes: BP3146

7. L-Glutamate:NADP+ oxidoreductase (deaminating), EC 1.4.1.3, 1.4.1.4
   H2O + NADP + L-Glutamate ⇌ NADPH + NH3 + 2-Oxoglutarate + H+  (cytosol)
   Genes: BP0368 and BP1857

8. L-Aspartate:2-oxoglutarate aminotransferase, EC 2.6.1.1
   2-Oxoglutarate + L-Aspartate ⇌ L-Glutamate + Oxaloacetate  (cytosol)
   Genes: BP1185 and BP3870

9. L-Glutamate:NADP+ oxidoreductase (transaminating), EC 1.4.1.13
   NADP + 2 L-Glutamate ⇌ NADPH + 2-Oxoglutarate + L-Glutamine + H+  (cytosol)
   Genes: BP3754 and BP3753

10. L-Glutamine amidohydrolase, EC 3.5.1.2, 3.5.1.38, 6.3.5.4
   H2O + L-Glutamine → NH3 + L-Glutamate  (cytosol)
   Genes: BP2700

11. L-Citrulline:L-aspartate ligase (AMP-forming), EC 6.3.4.5
   ATP + L-Aspartate + Citrulline ⇌ PPi + AMP + 2 H+ + L-Argininosuccinate  (cytosol)
   Genes: BP3537

12. 2-(Nomega-L-arginino)succinate arginine-lyase (fumarate-forming), EC 4.3.2.1
   L-Argininosuccinate ⇌ L-Arginine + Fumarate  (cytosol)
   Genes: BP2702

Subsystem: Alanine, aspartate and glutamate metabolism